Transport, periplasmatic in Escherichia coli DEC8D (part 2 of 6)
Subsystem of AGORA2 Escherichia coli DEC8D, a genome-scale metabolic model of Escherichia coli DEC8D, version 2.01. It holds 1149 reactions.

177. L-alanyl-L-glutamine diffusion extracellular to periplasm (ALAGLNtex)
   L-alanyl-L-glutamine [extracellular space] <=> L-alanyl-L-glutamine [periplasm]

178. L-alanyl-L-glutamine transport via ABC system, periplasmatic (ALAGLNabcpp)
   L-alanyl-L-glutamine [periplasm] + ATP [cytosol] + H2O [cytosol] => ADP [cytosol] + L-alanyl-L-glutamine [cytosol] + H+ [cytosol] + phosphate [cytosol]

179. L-alanyl-L-glutamate diffusion extracellular to periplasm (ALAGLUtex)
   L-alanyl-L-glutamate [extracellular space] <=> L-alanyl-L-glutamate [periplasm]

180. L-alanyl-L-glutamate transport via ABC system, periplasmatic (ALAGLUabcpp)
   L-alanyl-L-glutamate [periplasm] + ATP [cytosol] + H2O [cytosol] => ADP [cytosol] + L-alanyl-L-glutamate [cytosol] + H+ [cytosol] + phosphate [cytosol]

181. L-alanylglycine diffusion extracellular to periplasm (ALAGLYtex)
   L-alanylglycine [extracellular space] <=> L-alanylglycine [periplasm]

182. L-alanylglycine transport via ABC system, periplasmatic (ALAGLYabcpp)
   L-alanylglycine [periplasm] + ATP [cytosol] + H2O [cytosol] => ADP [cytosol] + L-alanylglycine [cytosol] + H+ [cytosol] + phosphate [cytosol]

183. L-alanyl-L-histidine diffusion extracellular to periplasm (ALAHIStex)
   L-alanyl-L-histidine [extracellular space] <=> L-alanyl-L-histidine [periplasm]

184. L-alanyl-L-histidine transport via ABC system, periplasmatic (ALAHISabcpp)
   L-alanyl-L-histidine [periplasm] + ATP [cytosol] + H2O [cytosol] => ADP [cytosol] + L-alanyl-L-histidine [cytosol] + H+ [cytosol] + phosphate [cytosol]

185. L-alanyl-L-leucine diffusion extracellular to periplasm (ALALEUtex)
   L-alanyl-L-leucine [extracellular space] <=> L-alanyl-L-leucine [periplasm]

186. L-alanyl-L-leucine transport via ABC system, periplasmatic (ALALEUabcpp)
   L-alanyl-L-leucine [periplasm] + ATP [cytosol] + H2O [cytosol] => ADP [cytosol] + L-alanyl-L-leucine [cytosol] + H+ [cytosol] + phosphate [cytosol]

187. L-alanyl-L-threonine diffusion extracellular to periplasm (ALATHRtex)
   L-alanyl-L-threonine [extracellular space] <=> L-alanyl-L-threonine [periplasm]

188. L-alanyl-L-threonine transport via ABC system, periplasmatic (ALATHRabcpp)
   L-alanyl-L-threonine [periplasm] + ATP [cytosol] + H2O [cytosol] => ADP [cytosol] + L-alanyl-L-threonine [cytosol] + H+ [cytosol] + phosphate [cytosol]

189. D-alanine diffusion extracellular to periplasm (ALA_Dtex)
   D-alanine [extracellular space] <=> D-alanine [periplasm]

190. D-Alanine Transport via Proton Symport, periplasmatic (DALAt2rpp)
   D-alanine [periplasm] + H+ [periplasm] <=> D-alanine [cytosol] + H+ [cytosol]

191. L-alanine diffusion extracellular to periplasm (ALA_Ltex)
   L-alanine [extracellular space] <=> L-alanine [periplasm]

192. Transport of Alanine via Pat4, periplasmatic (ALAPAT4tepp)
   L-alanine [periplasm] <=> L-alanine [cytosol]

193. L-alanine transport in via proton symport, periplasmatic (ALAt2pp)
   L-alanine [periplasm] + H+ [periplasm] => L-alanine [cytosol] + H+ [cytosol]

194. Allantoin diffusion extracellular to periplasm (ALLTNtex)
   Allantoin [extracellular space] <=> Allantoin [periplasm]

195. Allatoin transport in via proton symport, periplasmatic (ALLTNt2rpp)
   Allantoin [periplasm] + H+ [periplasm] <=> Allantoin [cytosol] + H+ [cytosol]

196. 4-Hydroxyalprazolam Glucuronide diffusion extracellular to periplasm (ALPZ_4OH_GLCtex)
   4-Hydroxyalprazolam Glucuronide [extracellular space] <=> 4-Hydroxyalprazolam Glucuronide [periplasm]

197. Glucuronate transport in via proton symport 4-Hydroxyalprazolam Glucuronide, periplasmatic (ALPZ_4OH_GLCt2pp)
   4-Hydroxyalprazolam Glucuronide [periplasm] + H+ [periplasm] => 4-Hydroxyalprazolam Glucuronide [cytosol] + H+ [cytosol]

198. beta-glucuronidase reaction product export 4-Hydroxyalprazolam, periplasmatic (ALPZ_4OHtepp)
   4-Hydroxyalprazolam [cytosol] => 4-Hydroxyalprazolam [periplasm]

199. 4-Hydroxyalprazolam diffusion extracellular to periplasm (ALPZ_4OHtex)
   4-Hydroxyalprazolam [extracellular space] <=> 4-Hydroxyalprazolam [periplasm]

200. Alpha-Hydroxyalprazolam Glucuronide diffusion extracellular to periplasm (ALPZ_AOH_GLCtex)
   Alpha-Hydroxyalprazolam Glucuronide [extracellular space] <=> Alpha-Hydroxyalprazolam Glucuronide [periplasm]

201. Glucuronate transport in via proton symport Alpha-Hydroxyalprazolam Glucuronide, periplasmatic (ALPZ_AOH_GLCt2pp)
   Alpha-Hydroxyalprazolam Glucuronide [periplasm] + H+ [periplasm] => Alpha-Hydroxyalprazolam Glucuronide [cytosol] + H+ [cytosol]

202. beta-glucuronidase reaction product export Alpha-Hydroxyalprazolam, periplasmatic (ALPZ_AOHtepp)
   Alpha-Hydroxyalprazolam [cytosol] => Alpha-Hydroxyalprazolam [periplasm]

203. Alpha-Hydroxyalprazolam diffusion extracellular to periplasm (ALPZ_AOHtex)
   Alpha-Hydroxyalprazolam [extracellular space] <=> Alpha-Hydroxyalprazolam [periplasm]

204. Desmethylalfentanil Glucuronide (AM14 Glucuronide) diffusion extracellular to periplasm (AM14_GLCtex)
   Desmethylalfentanil Glucuronide (AM14 Glucuronide) [extracellular space] <=> Desmethylalfentanil Glucuronide (AM14 Glucuronide) [periplasm]

205. Glucuronate transport in via proton symport Desmethylalfentanil Glucuronide (AM14 Glucuronide), periplasmatic (AM14_GLCt2pp)
   Desmethylalfentanil Glucuronide (AM14 Glucuronide) [periplasm] + H+ [periplasm] => Desmethylalfentanil Glucuronide (AM14 Glucuronide) [cytosol] + H+ [cytosol]

206. beta-glucuronidase reaction product export Desmethylalfentanil (AM14), periplasmatic (AM14tepp)
   Desmethylalfentanil (AM14) [cytosol] => Desmethylalfentanil (AM14) [periplasm]

207. Desmethylalfentanil (AM14) diffusion extracellular to periplasm (AM14tex)
   Desmethylalfentanil (AM14) [extracellular space] <=> Desmethylalfentanil (AM14) [periplasm]

208. beta-glucuronidase reaction product export AM1c (cyclosporine), periplasmatic (AM1CCStepp)
   AM1c (cyclosporine) [cytosol] => AM1c (cyclosporine) [periplasm]

209. AM1c (cyclosporine) diffusion extracellular to periplasm (AM1CCStex)
   AM1c (cyclosporine) [extracellular space] <=> AM1c (cyclosporine) [periplasm]

210. AM1c-glucuronide (cyclosporine) diffusion extracellular to periplasm (AM1CGLCtex)
   AM1c-glucuronide (cyclosporine) [extracellular space] <=> AM1c-glucuronide (cyclosporine) [periplasm]

211. Glucuronate transport in via proton symport AM1c-glucuronide (cyclosporine), periplasmatic (AM1CGLCt2pp)
   AM1c-glucuronide (cyclosporine) [periplasm] + H+ [periplasm] => AM1c-glucuronide (cyclosporine) [cytosol] + H+ [cytosol]

212. N-(4-Hydroxyphenyl)Propanamide Glucuronide (AM5 Glucuronide) diffusion extracellular to periplasm (AM5_GLCtex)
   N-(4-Hydroxyphenyl)Propanamide Glucuronide (AM5 Glucuronide) [extracellular space] <=> N-(4-Hydroxyphenyl)Propanamide Glucuronide (AM5 Glucuronide) [periplasm]

213. Glucuronate transport in via proton symport N-(4-Hydroxyphenyl)Propanamide Glucuronide (AM5 Glucuronide), periplasmatic (AM5_GLCt2pp)
   N-(4-Hydroxyphenyl)Propanamide Glucuronide (AM5 Glucuronide) [periplasm] + H+ [periplasm] => N-(4-Hydroxyphenyl)Propanamide Glucuronide (AM5 Glucuronide) [cytosol] + H+ [cytosol]

214. beta-glucuronidase reaction product export N-(4-Hydroxyphenyl)Propanamide (AM5), periplasmatic (AM5tepp)
   N-(4-Hydroxyphenyl)Propanamide (AM5) [cytosol] => N-(4-Hydroxyphenyl)Propanamide (AM5) [periplasm]

215. N-(4-Hydroxyphenyl)Propanamide (AM5) diffusion extracellular to periplasm (AM5tex)
   N-(4-Hydroxyphenyl)Propanamide (AM5) [extracellular space] <=> N-(4-Hydroxyphenyl)Propanamide (AM5) [periplasm]

216. Desmethylnoralfentanil Glucuronide (AM6 Glucuronide) diffusion extracellular to periplasm (AM6_GLCtex)
   Desmethylnoralfentanil Glucuronide (AM6 Glucuronide) [extracellular space] <=> Desmethylnoralfentanil Glucuronide (AM6 Glucuronide) [periplasm]

217. Glucuronate transport in via proton symport Desmethylnoralfentanil Glucuronide (AM6 Glucuronide), periplasmatic (AM6_GLCt2pp)
   Desmethylnoralfentanil Glucuronide (AM6 Glucuronide) [periplasm] + H+ [periplasm] => Desmethylnoralfentanil Glucuronide (AM6 Glucuronide) [cytosol] + H+ [cytosol]

218. beta-glucuronidase reaction product export Desmethylnoralfentanil (AM6), periplasmatic (AM6tepp)
   Desmethylnoralfentanil (AM6) [cytosol] => Desmethylnoralfentanil (AM6) [periplasm]

219. Desmethylnoralfentanil (AM6) diffusion extracellular to periplasm (AM6tex)
   Desmethylnoralfentanil (AM6) [extracellular space] <=> Desmethylnoralfentanil (AM6) [periplasm]

220. Carboxylamiodarone Glucuronide (M19) diffusion extracellular to periplasm (AMIO_C_GLCtex)
   Carboxylamiodarone Glucuronide (M19) [extracellular space] <=> Carboxylamiodarone Glucuronide (M19) [periplasm]

221. Glucuronate transport in via proton symport Carboxylamiodarone Glucuronide (M19), periplasmatic (AMIO_C_GLCt2pp)
   Carboxylamiodarone Glucuronide (M19) [periplasm] + H+ [periplasm] => Carboxylamiodarone Glucuronide (M19) [cytosol] + H+ [cytosol]

222. beta-glucuronidase reaction product export Carboxylamiodarone (M12), periplasmatic (AMIO_Ctepp)
   Carboxylamiodarone (M12) [cytosol] => Carboxylamiodarone (M12) [periplasm]

223. Carboxylamiodarone (M12) diffusion extracellular to periplasm (AMIO_Ctex)
   Carboxylamiodarone (M12) [extracellular space] <=> Carboxylamiodarone (M12) [periplasm]

224. Amiodarone Glucuronide (M16) diffusion extracellular to periplasm (AMIO_GLCtex)
   Amiodarone Glucuronide (M16) [extracellular space] <=> Amiodarone Glucuronide (M16) [periplasm]

225. Glucuronate transport in via proton symport Amiodarone Glucuronide (M16), periplasmatic (AMIO_GLCt2pp)
   Amiodarone Glucuronide (M16) [periplasm] + H+ [periplasm] => Amiodarone Glucuronide (M16) [cytosol] + H+ [cytosol]

226. beta-glucuronidase reaction product export Amiodarone, periplasmatic (AMIOtepp)
   Amiodarone [cytosol] => Amiodarone [periplasm]

227. Amiodarone diffusion extracellular to periplasm (AMIOtex)
   Amiodarone [extracellular space] <=> Amiodarone [periplasm]

228. Amantadine M6 Glucuronide diffusion extracellular to periplasm (AMNTD_M6_GLCtex)
   Amantadine M6 Glucuronide [extracellular space] <=> Amantadine M6 Glucuronide [periplasm]

229. Glucuronate transport in via proton symport Amantadine M6 Glucuronide, periplasmatic (AMNTD_M6_GLCt2pp)
   Amantadine M6 Glucuronide [periplasm] + H+ [periplasm] => Amantadine M6 Glucuronide [cytosol] + H+ [cytosol]

230. beta-glucuronidase reaction product export Oxidation Product Of M3 M6, periplasmatic (AMNTD_M6tepp)
   Oxidation Product Of M3 M6 [cytosol] => Oxidation Product Of M3 M6 [periplasm]

231. Oxidation Product Of M3 M6 diffusion extracellular to periplasm (AMNTD_M6tex)
   Oxidation Product Of M3 M6 [extracellular space] <=> Oxidation Product Of M3 M6 [periplasm]

232. 4-Aminobenzoylglycine Glucuronide diffusion extracellular to periplasm (AMN_B_GLY_GLCtex)
   4-Aminobenzoylglycine Glucuronide [extracellular space] <=> 4-Aminobenzoylglycine Glucuronide [periplasm]

233. Glucuronate transport in via proton symport 4-Aminobenzoylglycine Glucuronide, periplasmatic (AMN_B_GLY_GLCt2pp)
   4-Aminobenzoylglycine Glucuronide [periplasm] + H+ [periplasm] => 4-Aminobenzoylglycine Glucuronide [cytosol] + H+ [cytosol]

234. beta-glucuronidase reaction product export 4-Aminobenzoylglycine, periplasmatic (AMN_B_GLYtepp)
   4-Aminobenzoylglycine [cytosol] => 4-Aminobenzoylglycine [periplasm]

235. 4-Aminobenzoylglycine diffusion extracellular to periplasm (AMN_B_GLYtex)
   4-Aminobenzoylglycine [extracellular space] <=> 4-Aminobenzoylglycine [periplasm]

236. 7-Amino Nitrozepam diffusion extracellular to periplasm (ANZPtex)
   7-Amino Nitrozepam [extracellular space] <=> 7-Amino Nitrozepam [periplasm]

237. L-arabinose diffusion extracellular to periplasm (ARAB_Ltex)
   L-arabinose [extracellular space] <=> L-arabinose [periplasm]

238. L-arabinose transport via ABC system, periplasmatic (ARBabcpp), EC 3.6.3.17
   L-arabinose [periplasm] + ATP [cytosol] + H2O [cytosol] => ADP [cytosol] + L-arabinose [cytosol] + H+ [cytosol] + phosphate [cytosol]

239. L-arabinose transport via proton symport, periplasmatic (ARBt2rpp)
   L-arabinose [periplasm] + H+ [periplasm] <=> L-arabinose [cytosol] + H+ [cytosol]

240. Arbutin diffusion extracellular to periplasm (ARBTtex)
   Arbutin [extracellular space] <=> Arbutin [periplasm]

241. arbutin transport via PEP:Pyr PTS, periplasmatic (ARBTptspp)
   Arbutin [periplasm] + Phosphoenolpyruvate [cytosol] => Arbutin 6-phosphate [cytosol] + Pyruvate [cytosol]

242. L-arginine diffusion extracellular to periplasm (ARG_Ltex)
   L-arginine [extracellular space] <=> L-arginine [periplasm]

243. Y+Lat2 Utilized Transport, periplasmatic (r1667pp)
   L-arginine [periplasm] + Ornithine [cytosol] <=> L-arginine [cytosol] + Ornithine [periplasm]

244. ornithine transport via ABC system, periplasmatic (ORNabcpp), EC 3.6.3.21
   ATP [cytosol] + H2O [cytosol] + Ornithine [periplasm] => ADP [cytosol] + H+ [cytosol] + Ornithine [cytosol] + phosphate [cytosol]

245. putrescine/ornithine antiporter, periplasmatic (PTRCORNt7pp)
   Ornithine [cytosol] + Putrescine [periplasm] <=> Ornithine [periplasm] + Putrescine [cytosol]

246. Ornithine diffusion extracellular to periplasm (ORNtex)
   Ornithine [extracellular space] <=> Ornithine [periplasm]

247. putrescine excretion (cytosol to extracellular), periplasmatic (PTRCtex2pp)
   Putrescine [cytosol] => Putrescine [periplasm]

248. Putrescine-ABC transport, periplasmatic (PTRCabcpp), EC 3.6.3.31
   ATP [cytosol] + H2O [cytosol] + Putrescine [periplasm] => ADP [cytosol] + H+ [cytosol] + phosphate [cytosol] + Putrescine [cytosol]

249. putrescine transport in via proton symport, periplasmatic (PTRCt2pp)
   H+ [periplasm] + Putrescine [periplasm] => H+ [cytosol] + Putrescine [cytosol]

250. Putrescine diffusion extracellular to periplasm (PTRCtex)
   Putrescine [extracellular space] <=> Putrescine [periplasm]

251. L-asparagine diffusion extracellular to periplasm (ASN_Ltex)
   L-asparagine [extracellular space] <=> L-asparagine [periplasm]

252. L-asparagine reversible transport via proton symport, periplasmatic (ASNt2rpp)
   L-asparagine [periplasm] + H+ [periplasm] <=> L-asparagine [cytosol] + H+ [cytosol]

253. arsenite diffusion extracellular to periplasm (ASO3tex)
   arsenite [extracellular space] <=> arsenite [periplasm]

254. arsenite transport via diffusion, periplasmatic (ASO3tpp)
   arsenite [periplasm] <=> arsenite [cytosol]

255. arsenate diffusion extracellular to periplasm (ASO4tex)
   arsenate [extracellular space] <=> arsenate [periplasm]

256. Arsenate transport via permease, periplasmatic (ASO4tpp)
   arsenate [periplasm] <=> arsenate [cytosol]

257. L-aspartate diffusion extracellular to periplasm (ASP_Ltex)
   L-aspartate [extracellular space] <=> L-aspartate [periplasm]

258. L-aspartate transport via ABC system, periplasmatic (ASPabcpp), EC 3.6.3.21
   L-aspartate [periplasm] + ATP [cytosol] + H2O [cytosol] => ADP [cytosol] + L-aspartate [cytosol] + H+ [cytosol] + phosphate [cytosol]

259. Aspartate transport via proton symport (2 H) irreversible, periplasmatic (ASPt2_2ipp)
   L-aspartate [periplasm] + 2 H+ [periplasm] => L-aspartate [cytosol] + 2 H+ [cytosol]

260. L-asparate transport via proton symport (3 H), periplasmatic (ASPt2_3pp)
   L-aspartate [periplasm] + 3 H+ [periplasm] => L-aspartate [cytosol] + 3 H+ [cytosol]

261. beta-glucuronidase reaction product export atorvastatin-acid, periplasmatic (ATVACIDtepp)
   atorvastatin-acid [cytosol] => atorvastatin-acid [periplasm]

262. atorvastatin-acid diffusion extracellular to periplasm (ATVACIDtex)
   atorvastatin-acid [extracellular space] <=> atorvastatin-acid [periplasm]

263. atorvastatin-acyl-glucuronide / G2 diffusion extracellular to periplasm (ATVACYLGLUCtex)
   atorvastatin-acyl-glucuronide / G2 [extracellular space] <=> atorvastatin-acyl-glucuronide / G2 [periplasm]

264. Glucuronate transport in via proton symport atorvastatin-acyl-glucuronide / G2, periplasmatic (ATVACYLGLUCt2pp)
   atorvastatin-acyl-glucuronide / G2 [periplasm] + H+ [periplasm] => atorvastatin-acyl-glucuronide / G2 [cytosol] + H+ [cytosol]

265. atorvastatin-ether-glucuronide -G1 diffusion extracellular to periplasm (ATVETHGLUCtex)
   atorvastatin-ether-glucuronide -G1 [extracellular space] <=> atorvastatin-ether-glucuronide -G1 [periplasm]

266. Glucuronate transport in via proton symport atorvastatin-ether-glucuronide -G1, periplasmatic (ATVETHGLUCt2pp)
   atorvastatin-ether-glucuronide -G1 [periplasm] + H+ [periplasm] => atorvastatin-ether-glucuronide -G1 [cytosol] + H+ [cytosol]

267. atorvastatin-lactone-ether-glucuronide / G3 diffusion extracellular to periplasm (ATVLACGLUCtex)
   atorvastatin-lactone-ether-glucuronide / G3 [extracellular space] <=> atorvastatin-lactone-ether-glucuronide / G3 [periplasm]

268. Glucuronate transport in via proton symport atorvastatin-lactone-ether-glucuronide / G3, periplasmatic (ATVLACGLUCt2pp)
   atorvastatin-lactone-ether-glucuronide / G3 [periplasm] + H+ [periplasm] => atorvastatin-lactone-ether-glucuronide / G3 [cytosol] + H+ [cytosol]

269. beta-glucuronidase reaction product export atorvastatin-lactone, periplasmatic (ATVLACtepp)
   atorvastatin-lactone [cytosol] => atorvastatin-lactone [periplasm]

270. atorvastatin-lactone diffusion extracellular to periplasm (ATVLACtex)
   atorvastatin-lactone [extracellular space] <=> atorvastatin-lactone [periplasm]

271. Bis-(P-Hydroxy-Phenyl)-Pyridyl-2-Methane Glucuronide diffusion extracellular to periplasm (BHPM_GLCtex)
   Bis-(P-Hydroxy-Phenyl)-Pyridyl-2-Methane Glucuronide [extracellular space] <=> Bis-(P-Hydroxy-Phenyl)-Pyridyl-2-Methane Glucuronide [periplasm]

272. Glucuronate transport in via proton symport Bis-(P-Hydroxy-Phenyl)-Pyridyl-2-Methane Glucuronide, periplasmatic (BHPM_GLCt2pp)
   Bis-(P-Hydroxy-Phenyl)-Pyridyl-2-Methane Glucuronide [periplasm] + H+ [periplasm] => Bis-(P-Hydroxy-Phenyl)-Pyridyl-2-Methane Glucuronide [cytosol] + H+ [cytosol]

273. beta-glucuronidase reaction product export (Bis-(P-Hydroxyphenyl)-Pyridyl-2-Methane, periplasmatic (BHPMtepp)
   (Bis-(P-Hydroxyphenyl)-Pyridyl-2-Methane [cytosol] => (Bis-(P-Hydroxyphenyl)-Pyridyl-2-Methane [periplasm]

274. (Bis-(P-Hydroxyphenyl)-Pyridyl-2-Methane diffusion extracellular to periplasm (BHPMtex)
   (Bis-(P-Hydroxyphenyl)-Pyridyl-2-Methane [extracellular space] <=> (Bis-(P-Hydroxyphenyl)-Pyridyl-2-Methane [periplasm]

275. beta-glucuronidase reaction product export BILR 355, periplasmatic (BILR_355tepp)
   BILR 355 [cytosol] => BILR 355 [periplasm]

276. BILR 355 diffusion extracellular to periplasm (BILR_355tex)
   BILR 355 [extracellular space] <=> BILR 355 [periplasm]

277. BILR M10 diffusion extracellular to periplasm (BILR_M10tex)
   BILR M10 [extracellular space] <=> BILR M10 [periplasm]

278. Glucuronate transport in via proton symport BILR M10, periplasmatic (BILR_M10t2pp)
   BILR M10 [periplasm] + H+ [periplasm] => BILR M10 [cytosol] + H+ [cytosol]

279. BILR M12 diffusion extracellular to periplasm (BILR_M12tex)
   BILR M12 [extracellular space] <=> BILR M12 [periplasm]

280. Glucuronate transport in via proton symport BILR M12, periplasmatic (BILR_M12t2pp)
   BILR M12 [periplasm] + H+ [periplasm] => BILR M12 [cytosol] + H+ [cytosol]

281. beta-glucuronidase reaction product export BILR M14, periplasmatic (BILR_M14tepp)
   BILR M14 [cytosol] => BILR M14 [periplasm]

282. BILR M14 diffusion extracellular to periplasm (BILR_M14tex)
   BILR M14 [extracellular space] <=> BILR M14 [periplasm]

283. BILR M15 diffusion extracellular to periplasm (BILR_M15tex)
   BILR M15 [extracellular space] <=> BILR M15 [periplasm]

284. Glucuronate transport in via proton symport BILR M15, periplasmatic (BILR_M15t2pp)
   BILR M15 [periplasm] + H+ [periplasm] => BILR M15 [cytosol] + H+ [cytosol]

285. BILR M16 diffusion extracellular to periplasm (BILR_M16tex)
   BILR M16 [extracellular space] <=> BILR M16 [periplasm]

286. Glucuronate transport in via proton symport BILR M16, periplasmatic (BILR_M16t2pp)
   BILR M16 [periplasm] + H+ [periplasm] => BILR M16 [cytosol] + H+ [cytosol]

287. beta-glucuronidase reaction product export BILR M7, periplasmatic (BILR_M7tepp)
   BILR M7 [cytosol] => BILR M7 [periplasm]

288. BILR M7 diffusion extracellular to periplasm (BILR_M7tex)
   BILR M7 [extracellular space] <=> BILR M7 [periplasm]

289. Bosentan Glucuronide diffusion extracellular to periplasm (BSN_GLCtex)
   Bosentan Glucuronide [extracellular space] <=> Bosentan Glucuronide [periplasm]

290. Glucuronate transport in via proton symport Bosentan Glucuronide, periplasmatic (BSN_GLCt2pp)
   Bosentan Glucuronide [periplasm] + H+ [periplasm] => Bosentan Glucuronide [cytosol] + H+ [cytosol]

291. beta-glucuronidase reaction product export Bosentan, periplasmatic (BSNtepp)
   Bosentan [cytosol] => Bosentan [periplasm]

292. Bosentan diffusion extracellular to periplasm (BSNtex)
   Bosentan [extracellular space] <=> Bosentan [periplasm]

293. Biotin diffusion extracellular to periplasm (BTNtex)
   Biotin [extracellular space] <=> Biotin [periplasm]

294. Biotin uptake via permease (reversible), periplasmatic (BTNT5rpp)
   Biotin [periplasm] <=> Biotin [cytosol]

295. butanesulfonate diffusion extracellular to periplasm (BUTSO3tex)
   butanesulfonate [extracellular space] <=> butanesulfonate [periplasm]

296. butanesulfonate transport via ABC system, periplasmatic (BUTSO3abcpp)
   ATP [cytosol] + butanesulfonate [periplasm] + H2O [cytosol] => ADP [cytosol] + butanesulfonate [cytosol] + H+ [cytosol] + phosphate [cytosol]

297. Benzamide transport via proton symport, periplasm (BZAMt2rpp)
   Benzamide [periplasm] + H+ [periplasm] <=> Benzamide [cytosol] + H+ [cytosol]

298. Benzoic Acid Glucuronide diffusion extracellular to periplasm (BZ_GLCtex)
   Benzoic Acid Glucuronide [extracellular space] <=> Benzoic Acid Glucuronide [periplasm]

299. Glucuronate transport in via proton symport Benzoic Acid Glucuronide, periplasmatic (BZ_GLCt2pp)
   Benzoic Acid Glucuronide [periplasm] + H+ [periplasm] => Benzoic Acid Glucuronide [cytosol] + H+ [cytosol]

300. beta-glucuronidase reaction product export Benzoate, periplasmatic (BZtepp)
   benzoate [cytosol] => benzoate [periplasm]

301. benzoate diffusion extracellular to periplasm (BZtex)
   benzoate [extracellular space] <=> benzoate [periplasm]

302. chenodeoxycholate diffusion extracellular to periplasm (C02528tex)
   chenodeoxycholate [extracellular space] <=> chenodeoxycholate [periplasm]

303. Bile acid transport, chenodeoxycholate, periplasmatic (BIACt2pp)
   chenodeoxycholate [periplasm] + H+ [periplasm] <=> chenodeoxycholate [cytosol] + H+ [cytosol]

304. calcium(2+) diffusion extracellular to periplasm (CA2tex), EC 3.6.3.8
   calcium(2+) [extracellular space] <=> calcium(2+) [periplasm]

305. Calcium transport via proton antiport, irreversible, periplasmatic (CAt4ipp)
   calcium(2+) [periplasm] + H+ [cytosol] => calcium(2+) [cytosol] + H+ [periplasm]

306. S-carboxy ibuprofen glucuronide diffusion extracellular to periplasm (CARIBUPGLU_Stex)
   S-carboxy ibuprofen glucuronide [extracellular space] <=> S-carboxy ibuprofen glucuronide [periplasm]

307. Glucuronate transport in via proton symport (in),S-carboxy ibuprofen glucuronide, periplasmatic (CARIBUPGLU_St2pp)
   S-carboxy ibuprofen glucuronide [periplasm] + H+ [periplasm] => S-carboxy ibuprofen glucuronide [cytosol] + H+ [cytosol]

308. beta-glucuronidase reaction product export,S-carboxy ibuprofen, periplasmatic (CARIBUP_Stepp)
   S-carboxy ibuprofen [cytosol] => S-carboxy ibuprofen [periplasm]

309. S-carboxy ibuprofen diffusion extracellular to periplasm (CARIBUP_Stex)
   S-carboxy ibuprofen [extracellular space] <=> S-carboxy ibuprofen [periplasm]

310. Cob(I)alamin diffusion extracellular to periplasm (CBL1tex)
   Cob(I)alamin [extracellular space] <=> Cob(I)alamin [periplasm]

311. Cob(1)alamin transport via ABC system, periplasmatic (CBL1abcpp), EC 3.6.3.33
   ATP [cytosol] + Cob(I)alamin [periplasm] + H2O [cytosol] => ADP [cytosol] + Cob(I)alamin [cytosol] + H+ [cytosol] + phosphate [cytosol]

312. Cobalamin secretion, periplasmatic (CBl1tepp)
   Cob(I)alamin [cytosol] => Cob(I)alamin [periplasm]

313. Cob(II)alamin diffusion extracellular to periplasm (CBL2tex)
   Cob(II)alamin [extracellular space] <=> Cob(II)alamin [periplasm]

314. Cob(II)alamin transport via ABC system, periplasmatic (CBL2abcpp)
   ATP [cytosol] + Cob(II)alamin [periplasm] + H2O [cytosol] => ADP [cytosol] + Cob(II)alamin [cytosol] + H+ [cytosol] + phosphate [cytosol]

315. Carbamazepine Glucuronide diffusion extracellular to periplasm (CBZ_GLCtex)
   Carbamazepine Glucuronide [extracellular space] <=> Carbamazepine Glucuronide [periplasm]

316. Glucuronate transport in via proton symport Carbamazepine Glucuronide, periplasmatic (CBZ_GLCt2pp)
   Carbamazepine Glucuronide [periplasm] + H+ [periplasm] => Carbamazepine Glucuronide [cytosol] + H+ [cytosol]

317. beta-glucuronidase reaction product export Carbamazepine, periplasmatic (CBZtepp)
   Carbamazepine [cytosol] => Carbamazepine [periplasm]

318. Carbamazepine diffusion extracellular to periplasm (CBZtex)
   Carbamazepine [extracellular space] <=> Carbamazepine [periplasm]

319. cadmium transport out via ABC system, periplasmatic (CD2abc1pp)
   ATP [cytosol] + Cadmium [cytosol] + H2O [cytosol] => ADP [cytosol] + Cadmium [periplasm] + H+ [cytosol] + phosphate [cytosol]

320. Cadmium diffusion extracellular to periplasm (CD2tex)
   Cadmium [extracellular space] <=> Cadmium [periplasm]

321. CD6168 Glucuronide diffusion extracellular to periplasm (CD6168_GLCtex)
   CD6168 Glucuronide [extracellular space] <=> CD6168 Glucuronide [periplasm]

322. Glucuronate transport in via proton symport CD6168 Glucuronide, periplasmatic (CD6168_GLCt2pp)
   CD6168 Glucuronide [periplasm] + H+ [periplasm] => CD6168 Glucuronide [cytosol] + H+ [cytosol]

323. beta-glucuronidase reaction product export CD6168, periplasmatic (CD6168tepp)
   CD6168 [cytosol] => CD6168 [periplasm]

324. CD6168 diffusion extracellular to periplasm (CD6168tex)
   CD6168 [extracellular space] <=> CD6168 [periplasm]

325. cellobiose diffusion extracellular to periplasm (CELLBtex)
   cellobiose [extracellular space] <=> cellobiose [periplasm]

326. cellobiose transport via PEPPyr PTS, periplasmatic (CELBptspp)
   cellobiose [periplasm] + Phosphoenolpyruvate [cytosol] => 6-Phospho-beta-D-glucosyl-(1,4)-D-glucose [cytosol] + Pyruvate [cytosol]

327. L-cysteinylglycine diffusion extracellular to periplasm (CGLYtex)
   L-cysteinylglycine [extracellular space] <=> L-cysteinylglycine [periplasm]

328. L-cysteinylglycine transport via ABC system, periplasmatic (CGLYabcpp)
   ATP [cytosol] + L-cysteinylglycine [periplasm] + H2O [cytosol] => ADP [cytosol] + L-cysteinylglycine [cytosol] + H+ [cytosol] + phosphate [cytosol]

329. Chloramphenicol 3-Glucuronide diffusion extracellular to periplasm (CHLPHNCL_GLCtex)
   Chloramphenicol 3-Glucuronide [extracellular space] <=> Chloramphenicol 3-Glucuronide [periplasm]

330. Glucuronate transport in via proton symport Chloramphenicol 3-Glucuronide, periplasmatic (CHLPHNCL_GLCt2pp)
   Chloramphenicol 3-Glucuronide [periplasm] + H+ [periplasm] => Chloramphenicol 3-Glucuronide [cytosol] + H+ [cytosol]

331. beta-glucuronidase reaction product export Chloramphenicol, periplasmatic (CHLPHNCLtepp)
   Chloramphenicol [cytosol] => Chloramphenicol [periplasm]

332. Chloramphenicol diffusion extracellular to periplasm (CHLPHNCLtex)
   Chloramphenicol [extracellular space] <=> Chloramphenicol [periplasm]

333. Cholate diffusion extracellular to periplasm (CHOLATEtex)
   Cholate [extracellular space] <=> Cholate [periplasm]

334. Bile acid transport, cholate, periplasmatic (BIACt1pp)
   Cholate [periplasm] + H+ [periplasm] <=> Cholate [cytosol] + H+ [cytosol]

335. Choline diffusion extracellular to periplasm (CHOLtex)
   Choline [extracellular space] <=> Choline [periplasm]

336. choline transport via proton symport, reversible, periplasmatic (CHLt2rpp)
   Choline [periplasm] + H+ [periplasm] <=> Choline [cytosol] + H+ [cytosol]

337. Citrate diffusion extracellular to periplasm (CITtex)
   Citrate [extracellular space] <=> Citrate [periplasm]

338. Citrate transport via succinate antiport, periplasmatic (CITt7pp)
   Citrate [periplasm] + Succinate [cytosol] <=> Citrate [cytosol] + Succinate [periplasm]

339. succinate transport via proton symport (2 H), periplasmatic (SUCCt2_2pp)
   2 H+ [periplasm] + Succinate [periplasm] => 2 H+ [cytosol] + Succinate [cytosol]

340. Succinate transport via diffusion, periplasmatic (SUCCtpp)
   Succinate [cytosol] <=> Succinate [periplasm]

341. Succintate transport via proton symport (3 H), periplasmatic (SUCCt2_3pp)
   3 H+ [periplasm] + Succinate [periplasm] => 3 H+ [cytosol] + Succinate [cytosol]

342. Succinate diffusion extracellular to periplasm (SUCCtex)
   Succinate [extracellular space] <=> Succinate [periplasm]

343. iron (III) dicitrate transport via ABC system, periplasmatic (FEDCabcpp)
   ATP [cytosol] + 2 Citrate [periplasm] + Fe3+ [periplasm] + H2O [cytosol] => ADP [cytosol] + 2 Citrate [cytosol] + Fe3+ [cytosol] + H+ [cytosol] + phosphate [cytosol]

344. Carboxycelecoxib Glucuronide diffusion extracellular to periplasm (CLCXB_C_GLCtex)
   Carboxycelecoxib Glucuronide [extracellular space] <=> Carboxycelecoxib Glucuronide [periplasm]

345. Glucuronate transport in via proton symport Carboxycelecoxib Glucuronide, periplasmatic (CLCXB_C_GLCt2pp)
   Carboxycelecoxib Glucuronide [periplasm] + H+ [periplasm] => Carboxycelecoxib Glucuronide [cytosol] + H+ [cytosol]

346. beta-glucuronidase reaction product export Carboxycelecoxib, periplasmatic (CLCXB_Ctepp)
   Carboxycelecoxib [cytosol] => Carboxycelecoxib [periplasm]

347. Carboxycelecoxib diffusion extracellular to periplasm (CLCXB_Ctex)
   Carboxycelecoxib [extracellular space] <=> Carboxycelecoxib [periplasm]

348. Celecoxib Glucuronide diffusion extracellular to periplasm (CLCXB_GLCtex)
   Celecoxib Glucuronide [extracellular space] <=> Celecoxib Glucuronide [periplasm]

349. Glucuronate transport in via proton symport Celecoxib Glucuronide, periplasmatic (CLCXB_GLCt2pp)
   Celecoxib Glucuronide [periplasm] + H+ [periplasm] => Celecoxib Glucuronide [cytosol] + H+ [cytosol]

350. beta-glucuronidase reaction product export Celecoxib, periplasmatic (CLCXBtepp)
   Celecoxib [cytosol] => Celecoxib [periplasm]

351. Celecoxib diffusion extracellular to periplasm (CLCXBtex)
   Celecoxib [extracellular space] <=> Celecoxib [periplasm]

352. beta-glucuronidase reaction product export Clopidogrel Carboxylic Acid, periplasmatic (CLOBI_Ctepp)
   Clopidogrel Carboxylic Acid [cytosol] => Clopidogrel Carboxylic Acid [periplasm]

353. Clopidogrel Carboxylic Acid diffusion extracellular to periplasm (CLOBI_Ctex)
   Clopidogrel Carboxylic Acid [extracellular space] <=> Clopidogrel Carboxylic Acid [periplasm]

354. Clopidogrel Acyl-Beta-D-Glucuronide diffusion extracellular to periplasm (CLOBI_GLCtex)
   Clopidogrel Acyl-Beta-D-Glucuronide [extracellular space] <=> Clopidogrel Acyl-Beta-D-Glucuronide [periplasm]

355. Glucuronate transport in via proton symport Clopidogrel Acyl-Beta-D-Glucuronide, periplasmatic (CLOBI_GLCt2pp)
   Clopidogrel Acyl-Beta-D-Glucuronide [periplasm] + H+ [periplasm] => Clopidogrel Acyl-Beta-D-Glucuronide [cytosol] + H+ [cytosol]

356. Chloride diffusion extracellular to periplasm (CLtex)
   Chloride [extracellular space] <=> Chloride [periplasm]

357. Major Facilitator(MFS) TCDB:2.A.1.14.6, periplasmatic (r2137pp)
   Chloride [periplasm] <=> Chloride [cytosol]

358. carbon dioxide diffusion extracellular to periplasm (CO2tex)
   CO2 [extracellular space] <=> CO2 [periplasm]

359. CO2 Transporter via Diffusion, periplasmatic (CO2tpp)
   CO2 [periplasm] <=> CO2 [cytosol]

360. Co2+ diffusion extracellular to periplasm (COBALT2tex)
   Co2+ [extracellular space] <=> Co2+ [periplasm]

361. cobalt transport in/out via permease (no H+), periplasmatic (COBALTt5pp)
   Co2+ [cytosol] <=> Co2+ [periplasm]

362. L-Carnitine diffusion extracellular to periplasm (CRNtex)
   L-Carnitine [extracellular space] <=> L-Carnitine [periplasm]

363. Carnitine/butyrobetaine antiporter, periplasmatic (CRNt7pp)
   L-Carnitine [periplasm] + gamma-butyrobetaine [cytosol] <=> L-Carnitine [cytosol] + gamma-butyrobetaine [periplasm]

364. gamma-butyrobetaine diffusion extracellular to periplasm (GBBTNtex)
   gamma-butyrobetaine [extracellular space] <=> gamma-butyrobetaine [periplasm]

365. beta-glucuronidase reaction product export cerivastatin-M1, periplasmatic (CRVSM1tepp)
   cerivastatin-M1 [cytosol] => cerivastatin-M1 [periplasm]

366. cerivastatin-M1 diffusion extracellular to periplasm (CRVSM1tex)
   cerivastatin-M1 [extracellular space] <=> cerivastatin-M1 [periplasm]

367. beta-glucuronidase reaction product export cerivastatin-M23, periplasmatic (CRVSM23tepp)
   cerivastatin-M23 [cytosol] => cerivastatin-M23 [periplasm]

368. cerivastatin-M23 diffusion extracellular to periplasm (CRVSM23tex)
   cerivastatin-M23 [extracellular space] <=> cerivastatin-M23 [periplasm]

369. cytosine diffusion extracellular to periplasm (CSNtex)
   cytosine [extracellular space] <=> cytosine [periplasm]

370. cytosine transport in via proton symport, periplasmatic (CSNt2pp)
   cytosine [periplasm] + H+ [periplasm] => cytosine [cytosol] + H+ [cytosol]

371. crotonobetaine diffusion extracellular to periplasm (CTBTtex)
   crotonobetaine [extracellular space] <=> crotonobetaine [periplasm]

372. Crotonobetaine transport, periplasmatic (CTBTtpp)
   crotonobetaine [cytosol] => crotonobetaine [periplasm]

373. Cu2+ diffusion extracellular to periplasm (CU2tex)
   Cu2+ [extracellular space] <=> Cu2+ [periplasm]

374. Copper transport via ABC system, periplasmatic (Cuabcpp)
   ATP [cytosol] + Cu2+ [periplasm] + H2O [cytosol] => ADP [cytosol] + Cu2+ [cytosol] + H+ [cytosol] + phosphate [cytosol]

375. Copper export via ATPase, periplasmatic (Cut1pp)
   ATP [cytosol] + Cu2+ [cytosol] + H2O [cytosol] => ADP [cytosol] + Cu2+ [periplasm] + H+ [cytosol] + phosphate [cytosol]